Murein Biosynthesis in an organism or community that the file does not name
Subsystem of GCF_964242455.1 (pascalaldo/bigg_models_data), a genome-scale metabolic model of an organism or community that the file does not name. It holds 10 reactions and 6 genes.
The model file names no subsystems; reactions are grouped by the subsystem or pathway that their identifiers have in BiGG, VMH, KEGG or MetaCyc, so a group may be only a fragment of its pathway.

reaction | equation | compartment | EC | gene rule | PMID
Murein D,D-carboxypeptidase (murein5p3p) (periplasm) | H2O + Two linked disacharide pentapeptide and tripeptide murein units (uncrosslinked, middle of chain) → D-Alanine + Two linked disacharide tetrapeptide and tripeptide murein units (uncrosslinked, middle of chain) | periplasm | 3.4.16.4 | CLOINNGCF_964242455_01945 | -
Murein polymerizing transglycosylase | 2 Undecaprenyl-diphospho-N-acetylmuramoyl-(N-acetylglucosamine)-L-ala-D-glu-meso-2,6-diaminopimeloyl-D-ala-D-ala [cytosol] → 2 H+ [cytosol] + Two linked disacharide pentapeptide murein units (uncrosslinked, middle of chain) [periplasm] + 2 Undecaprenyl diphosphate [cytosol] | several | - | CLOINNGCF_964242455_03385 or CLOINNGCF_964242455_10020 or CLOINNGCF_964242455_11040 or CLOINNGCF_964242455_13295 or CLOINNGCF_964242455_19120 or (CLOINNGCF_964242455_03385 and CLOINNGCF_964242455_11040) or (CLOINNGCF_964242455_10020 and CLOINNGCF_964242455_13295) or (CLOINNGCF_964242455_11040 and CLOINNGCF_964242455_13295) | -
Murein crosslinking transpeptidase 1A:(A2pm->D-ala) (periplasm) | Two linked disacharide pentapeptide murein units (uncrosslinked, middle of chain) → D-Alanine + Two disacharide linked murein units, pentapeptide crosslinked tetrapeptide (A2pm->D-ala) (middle of chain) | periplasm | - | CLOINNGCF_964242455_03385 or CLOINNGCF_964242455_13295 | -
Murein D,D-carboxypeptidase (murein5px4p) (periplasm) | H2O + Two disacharide linked murein units, pentapeptide crosslinked tetrapeptide (A2pm->D-ala) (middle of chain) → D-Alanine + Two disacharide linked murein units, tetrapeptide corsslinked tetrapeptide (A2pm->D-ala) (middle of chain) | periplasm | 3.4.16.4 | CLOINNGCF_964242455_01945 | -
Murein crosslinking transpeptidase 1B:(A2pm->A2pm) (periplasm) | Two linked disacharide pentapeptide murein units (uncrosslinked, middle of chain) → D-Alanyl-D-alanine + Two disacharide linked murein units, pentapeptide corsslinked tripeptide (A2pm->A2pm) (middle of chain) | periplasm | - | CLOINNGCF_964242455_03385 or CLOINNGCF_964242455_13295 | -
Murein D,D-carboxypeptidase (murein5p5p) (periplasm) | H2O + Two linked disacharide pentapeptide murein units (uncrosslinked, middle of chain) → D-Alanine + Two linked disacharide pentapeptide and tetrapeptide murein units (uncrosslinked, middle of chain) | periplasm | 3.4.16.4 | CLOINNGCF_964242455_01945 | -
Murein D,D-carboxypeptidase (murein5p4p) (periplasm) | H2O + Two linked disacharide pentapeptide and tetrapeptide murein units (uncrosslinked, middle of chain) → D-Alanine + Two linked disacharide tetrapeptide murein units (uncrosslinked, middle of chain) | periplasm | 3.4.16.4 | CLOINNGCF_964242455_01945 | -
Murein polymerizing transglycosylase 2 (three linked units) | Two linked disacharide pentapeptide murein units (uncrosslinked, middle of chain) [periplasm] + Undecaprenyl-diphospho-N-acetylmuramoyl-(N-acetylglucosamine)-L-ala-D-glu-meso-2,6-diaminopimeloyl-D-ala-D-ala [cytosol] → H+ [cytosol] + Three linked disacharide pentapeptide murein units (uncrosslinked, middle of chain) [periplasm] + Undecaprenyl diphosphate [cytosol] | several | - | CLOINNGCF_964242455_03385 or CLOINNGCF_964242455_10020 or CLOINNGCF_964242455_11040 or CLOINNGCF_964242455_13295 or (CLOINNGCF_964242455_03385 and CLOINNGCF_964242455_11040) or (CLOINNGCF_964242455_10020 and CLOINNGCF_964242455_13295) or (CLOINNGCF_964242455_11040 and CLOINNGCF_964242455_13295) | -
Murein crosslinking transpeptidase 1A:(A2pm->D-ala) (periplasm) | Three linked disacharide pentapeptide murein units (uncrosslinked, middle of chain) → 2 D-Alanine + Three disacharide linked murein units (pentapeptide crosslinked tetrapeptide (A2pm->D-ala) tetrapeptide corsslinked tetrapeptide (A2pm->D-ala)) (middle of chain) | periplasm | - | CLOINNGCF_964242455_03385 or CLOINNGCF_964242455_13295 | -
Murein D,D-carboxypeptidase (murein5px4px4p) (periplasm) | H2O + Three disacharide linked murein units (pentapeptide crosslinked tetrapeptide (A2pm->D-ala) tetrapeptide corsslinked tetrapeptide (A2pm->D-ala)) (middle of chain) → D-Alanine + Three disacharide linked murein units (tetrapeptide crosslinked tetrapeptide (A2pm->D-ala) & tetrapeptide corsslinked tetrapeptide (A2pm->D-ala)) (middle of chain) | periplasm | 3.4.16.4 | CLOINNGCF_964242455_01945 | -